Male whole body metabolic reconstruction, Harvetta. (Digital-Metabolic-Twin-Centre/gpuGEM): Chondroitin sulfate degradation (part 1 of 4)
Organism: Homo sapiens
442 reactions and 10 genes.

reaction | equation | compartment | EC | gene rule | PMID
Colon_CSBPASEly: "Chondroitin Sulfate B Proteoglycan Protease, Lysosomal (Endosome)" | H2O + Chondroitin Sulfate B / Dermatan Sulfate (Idoa2S-GalNac4S) Proteoglycan -> Protein-Linked Serine Residue (Glycosaminoglycan Attachment Site) + "Chondroitin Sulfate B / Dermatan Sulfate (Idoa2S-GalNac4S), Free Chain" | compartment l | - | - | -
Colon_NACHEXA2ly: "Beta-N-Acetylhexosaminidase A, Lysosomal" | 2 H2O + "Chondroitin Sulfate B / Dermatan Sulfate (Idoa2S-GalNac4S), Free Chain" -> Hydrogen Ion + N-Acetylgalactosamine + Sulfate + "Chondroitin Sulfate B / Dermatan Sulfate (Idoa2S-GalNac4S), Degradation Product 2" | compartment l | - | HEXA or (HEXA and HEXB) | -
Colon_S2TASE3ly: "Iduronate-2-Sulfatase, Lysosomal" | H2O + "Chondroitin Sulfate B / Dermatan Sulfate (Idoa2S-GalNac4S), Degradation Product 2" -> Hydrogen Ion + Sulfate + "Chondroitin Sulfate B / Dermatan Sulfate (Idoa2S-GalNac4S), Degradation Product 3" | compartment l | - | IDS or IDS | -
Colon_IDOAASE4ly: "Alpha-L-Iduronidase, Lysosomal" | H2O + "Chondroitin Sulfate B / Dermatan Sulfate (Idoa2S-GalNac4S), Degradation Product 3" -> "Chondroitin Sulfate A (GalNac4S-Glca), Degradation Product 3" + Iduronic acid | compartment l | - | IDUA | -
Colon_S4TASE2ly: "N-Acetylgalactosamine-4-Sulfatase, Lysosomal" | H2O + "Chondroitin Sulfate A (GalNac4S-Glca), Degradation Product 3" <-> Hydrogen Ion + Sulfate + "Chondroitin Sulfate A (GalNac4S-Glca), Degradation Product 4" | compartment l | - | ARSB or ARSB | -
Colon_NACHEX2ly: "Beta-N-Acetylhexosaminidase, Lysosomal" | H2O + "Chondroitin Sulfate A (GalNac4S-Glca), Degradation Product 4" -> N-Acetylgalactosamine + "Chondroitin Sulfate A (GalNac4S-Glca), Degradation Product 5" | compartment l | - | (HEXA and HEXB) or HEXA or HEXB | -
Colon_LINKDEG2ly: "Degradation of Proteoglycan Linkage Region, Lysosomal" | 4 H2O + "Chondroitin Sulfate A (GalNac4S-Glca), Degradation Product 5" -> Hydrogen Ion + Sulfate + 2 D-Galactose + D-Glucuronic acid + D-Xylose | compartment l | - | - | -
Colon_S4TASE4ly: "N-Acetylgalactosamine-4-Sulfatase, Lysosomal" | H2O + "Chondroitin Sulfate E (GalNac4,6Dis-Glca), Free Chain" <-> Hydrogen Ion + Sulfate + "Chondroitin Sulfate E (GalNac4,6Dis-Glca), Degradation Product 1" | compartment l | - | ARSB or ARSB | -
Colon_S6TASE8ly: "N-Acetylgalactosamine-6-Sulfatase, Lysosomal" | H2O + "Chondroitin Sulfate E (GalNac4,6Dis-Glca), Degradation Product 1" <-> Hydrogen Ion + Sulfate + "Chondroitin Sulfate E (GalNac4,6Dis-Glca), Degradation Product 2" | compartment l | - | CTSA and GLB1 and GALNS and NEU1 | -
Colon_NACHEX8ly: "Beta-N-Acetylhexosaminidase, Lysosomal" | H2O + "Chondroitin Sulfate E (GalNac4,6Dis-Glca), Degradation Product 2" -> N-Acetylgalactosamine + "Chondroitin Sulfate E (GalNac4,6Dis-Glca), Degradation Product 3" | compartment l | - | (HEXA and HEXB) or HEXA or HEXB | -
Colon_GLCAASE7ly: "Beta-Glucuronidase, Lysosomal" | H2O + "Chondroitin Sulfate E (GalNac4,6Dis-Glca), Degradation Product 3" -> D-Glucuronic acid + "Chondroitin Sulfate E (GalNac4,6Dis-Glca), Degradation Product 4" | compartment l | - | GUSB | -
Colon_S4TASE5ly: "N-Acetylgalactosamine-4-Sulfatase, Lysosomal" | H2O + "Chondroitin Sulfate E (GalNac4,6Dis-Glca), Degradation Product 4" <-> Hydrogen Ion + Sulfate + "Chondroitin Sulfate E (GalNac4,6Dis-Glca), Degradation Product 5" | compartment l | - | ARSB or ARSB | -
Colon_S6TASE9ly: "N-Acetylgalactosamine-6-Sulfatase, Lysosomal" | H2O + "Chondroitin Sulfate E (GalNac4,6Dis-Glca), Degradation Product 5" <-> Hydrogen Ion + Sulfate + "Chondroitin Sulfate E (GalNac4,6Dis-Glca), Degradation Product 6" | compartment l | - | CTSA and GLB1 and GALNS and NEU1 | -
Colon_NACHEX9ly: "Beta-N-Acetylhexosaminidase, Lysosomal" | H2O + "Chondroitin Sulfate E (GalNac4,6Dis-Glca), Degradation Product 6" -> N-Acetylgalactosamine + "Chondroitin Sulfate E (GalNac4,6Dis-Glca), Degradation Product 7" | compartment l | - | (HEXA and HEXB) or HEXA or HEXB | -
Colon_LINKDEG4ly: "Degradation of Proteoglycan Linkage Region, Lysosomal" | 5 H2O + "Chondroitin Sulfate E (GalNac4,6Dis-Glca), Degradation Product 7" -> 2 Hydrogen Ion + 2 Sulfate + 2 D-Galactose + D-Glucuronic acid + D-Xylose | compartment l | - | - | -
Colon_S6TASE4ly: "N-Acetylgalactosamine-6-Sulfatase, Lysosomal" | H2O + "Chondroitin Sulfate C (GalNac6S-Glca), Free Chain" <-> Hydrogen Ion + Sulfate + "Chondroitin Sulfate C (GalNac6S-Glca), Degradation Product 1" | compartment l | - | CTSA and GLB1 and GALNS and NEU1 | -
Colon_NACHEX4ly: "Beta-N-Acetylhexosaminidase, Lysosomal" | H2O + "Chondroitin Sulfate C (GalNac6S-Glca), Degradation Product 1" -> N-Acetylgalactosamine + "Chondroitin Sulfate C (GalNac6S-Glca), Degradation Product 2" | compartment l | - | HEXA or (HEXA and HEXB) | -
Colon_GLCAASE5ly: "Beta-Glucuronidase, Lysosomal" | H2O + "Chondroitin Sulfate C (GalNac6S-Glca), Degradation Product 2" -> D-Glucuronic acid + "Chondroitin Sulfate C (GalNac6S-Glca), Degradation Product 3" | compartment l | - | GUSB | -
Colon_S6TASE5ly: "N-Acetylgalactosamine-6-Sulfatase, Lysosomal" | H2O + "Chondroitin Sulfate C (GalNac6S-Glca), Degradation Product 3" <-> Hydrogen Ion + Sulfate + "Chondroitin Sulfate C (GalNac6S-Glca), Degradation Product 4" | compartment l | - | CTSA and GLB1 and GALNS and NEU1 | -
Colon_NACHEX5ly: "Beta-N-Acetylhexosaminidase, Lysosomal" | H2O + "Chondroitin Sulfate C (GalNac6S-Glca), Degradation Product 4" -> N-Acetylgalactosamine + "Chondroitin Sulfate C (GalNac6S-Glca), Degradation Product 5" | compartment l | - | HEXA or (HEXA and HEXB) | -
Colon_LINKDEG3ly: "Degradation of Proteoglycan Linkage Region, Lysosomal" | 4 H2O + "Chondroitin Sulfate C (GalNac6S-Glca), Degradation Product 5" -> Hydrogen Ion + Sulfate + 2 D-Galactose + D-Glucuronic acid + D-Xylose | compartment l | - | - | -
Colon_S6TASE6ly: "N-Acetylgalactosamine-6-Sulfatase, Lysosomal" | H2O + "Chondroitin Sulfate D (GlcNac6S-Glca2S), Free Chain" <-> Hydrogen Ion + Sulfate + "Chondroitin Sulfate D (GlcNac6S-Glca2S), Degradation Product 1" | compartment l | - | CTSA and GLB1 and GALNS and NEU1 | -
Colon_NACHEX6ly: "Beta-N-Acetylhexosaminidase, Lysosomal" | H2O + "Chondroitin Sulfate D (GlcNac6S-Glca2S), Degradation Product 1" -> N-Acetylgalactosamine + "Chondroitin Sulfate D (GlcNac6S-Glca2S), Degradation Product 2" | compartment l | - | (HEXA and HEXB) or HEXA or HEXB | -
Colon_S2TASE4ly: "Glucuronate-2-Sulfatase, Lysosomal" | H2O + "Chondroitin Sulfate D (GlcNac6S-Glca2S), Degradation Product 2" -> Hydrogen Ion + Sulfate + "Chondroitin Sulfate D (GlcNac6S-Glca2S), Degradation Product 3" | compartment l | - | - | -
Colon_GLCAASE6ly: "Beta-Glucuronidase, Lysosomal" | H2O + "Chondroitin Sulfate D (GlcNac6S-Glca2S), Degradation Product 3" -> D-Glucuronic acid + "Chondroitin Sulfate D (GlcNac6S-Glca2S), Degradation Product 4" | compartment l | - | GUSB | -
Colon_S6TASE7ly: "N-Acetylgalactosamine-6-Sulfatase, Lysosomal" | H2O + "Chondroitin Sulfate D (GlcNac6S-Glca2S), Degradation Product 4" <-> Hydrogen Ion + Sulfate + "Chondroitin Sulfate D (GlcNac6S-Glca2S), Degradation Product 5" | compartment l | - | CTSA and GLB1 and GALNS and NEU1 | -
Colon_NACHEX7ly: "Beta-N-Acetylhexosaminidase, Lysosomal" | H2O + "Chondroitin Sulfate D (GlcNac6S-Glca2S), Degradation Product 5" -> N-Acetylgalactosamine + "Chondroitin Sulfate D (GlcNac6S-Glca2S), Degradation Product 6" | compartment l | - | (HEXA and HEXB) or HEXA or HEXB | -
Colon_S2TASE5ly: "Glucuronate-2-Sulfatase, Lysosomal" | H2O + "Chondroitin Sulfate D (GlcNac6S-Glca2S), Degradation Product 6" -> Hydrogen Ion + Sulfate + "Chondroitin Sulfate C (GalNac6S-Glca), Degradation Product 5" | compartment l | - | - | -
Colon_CSCPASEly: "Chondroitin Sulfate C Proteoglycan Protease, Lysosomal (Endosome)" | H2O + Chondroitin Sulfate C (GalNac6S-Glca) Proteoglycan -> Protein-Linked Serine Residue (Glycosaminoglycan Attachment Site) + "Chondroitin Sulfate C (GalNac6S-Glca), Free Chain" | compartment l | - | - | -
Colon_CSDPASEly: "Chondroitin Sulfate D Proteoglycan Protease, Lysosomal (Endosome)" | H2O + Chondroitin Sulfate D (GlcNac6S-Glca2S) Proteoglycan -> Protein-Linked Serine Residue (Glycosaminoglycan Attachment Site) + "Chondroitin Sulfate D (GlcNac6S-Glca2S), Free Chain" | compartment l | - | - | -
Colon_CSEPASEly: "Chondroitin Sulfate E Proteoglycan Protease, Lysosomal (Endosome)" | H2O + "Chondroitin Sulfate E (GalNac4,6Dis-Glca) Proteoglycan" -> Protein-Linked Serine Residue (Glycosaminoglycan Attachment Site) + "Chondroitin Sulfate E (GalNac4,6Dis-Glca), Free Chain" | compartment l | - | - | -
Liver_CSAPASEly: "Chondroitin Sulfate A Proteoglycan Protease, Lysosomal (Endosome)" | H2O + Chondroitin Sulfate A (GalNac4S-Glca) Proteoglycan -> Protein-Linked Serine Residue (Glycosaminoglycan Attachment Site) + "Chondroitin Sulfate A (GalNac4S-Glca), Free Chain" | compartment l | - | - | -
Liver_NACHEXA1ly: "Beta-N-Acetylhexosaminidase A, Lysosomal" | 2 H2O + "Chondroitin Sulfate A (GalNac4S-Glca), Free Chain" -> Hydrogen Ion + N-Acetylgalactosamine + Sulfate + "Chondroitin Sulfate A (GalNac4S-Glca), Degradation Product 2" | compartment l | - | HEXA or (HEXA and HEXB) | -
Liver_GLCAASE4ly: "Beta-Glucuronidase, Lysosomal" | H2O + "Chondroitin Sulfate A (GalNac4S-Glca), Degradation Product 2" -> D-Glucuronic acid + "Chondroitin Sulfate A (GalNac4S-Glca), Degradation Product 3" | compartment l | - | GUSB | -
Liver_S4TASE2ly: "N-Acetylgalactosamine-4-Sulfatase, Lysosomal" | H2O + "Chondroitin Sulfate A (GalNac4S-Glca), Degradation Product 3" <-> Hydrogen Ion + Sulfate + "Chondroitin Sulfate A (GalNac4S-Glca), Degradation Product 4" | compartment l | - | ARSB or ARSB | -
Liver_NACHEX2ly: "Beta-N-Acetylhexosaminidase, Lysosomal" | H2O + "Chondroitin Sulfate A (GalNac4S-Glca), Degradation Product 4" -> N-Acetylgalactosamine + "Chondroitin Sulfate A (GalNac4S-Glca), Degradation Product 5" | compartment l | - | (HEXA and HEXB) or HEXA or HEXB | -
Liver_LINKDEG2ly: "Degradation of Proteoglycan Linkage Region, Lysosomal" | 4 H2O + "Chondroitin Sulfate A (GalNac4S-Glca), Degradation Product 5" -> Hydrogen Ion + Sulfate + 2 D-Galactose + D-Glucuronic acid + D-Xylose | compartment l | - | - | -
Liver_S4TASE1ly: "N-Acetylgalactosamine-4-Sulfatase, Lysosomal" | H2O + "Chondroitin Sulfate A (GalNac4S-Glca), Free Chain" <-> Hydrogen Ion + Sulfate + "Chondroitin Sulfate A (GalNac4S-Glca), Degradation Product 1" | compartment l | - | ARSB or ARSB | -
Liver_NACHEX1ly: "Beta-N-Acetylhexosaminidase, Lysosomal" | H2O + "Chondroitin Sulfate A (GalNac4S-Glca), Degradation Product 1" -> N-Acetylgalactosamine + "Chondroitin Sulfate A (GalNac4S-Glca), Degradation Product 2" | compartment l | - | (HEXA and HEXB) or HEXA or HEXB | -
Liver_S4TASE3ly: "N-Acetylgalactosamine-4-Sulfatase, Lysosomal" | H2O + "Chondroitin Sulfate B / Dermatan Sulfate (Idoa2S-GalNac4S), Free Chain" <-> Hydrogen Ion + Sulfate + "Chondroitin Sulfate B / Dermatan Sulfate (Idoa2S-GalNac4S), Degradation Product 1" | compartment l | - | ARSB or ARSB | -
Liver_NACHEX3ly: "Beta-N-Acetylhexosaminidase, Lysosomal" | H2O + "Chondroitin Sulfate B / Dermatan Sulfate (Idoa2S-GalNac4S), Degradation Product 1" -> N-Acetylgalactosamine + "Chondroitin Sulfate B / Dermatan Sulfate (Idoa2S-GalNac4S), Degradation Product 2" | compartment l | - | HEXA or (HEXA and HEXB) | -
Liver_S2TASE3ly: "Iduronate-2-Sulfatase, Lysosomal" | H2O + "Chondroitin Sulfate B / Dermatan Sulfate (Idoa2S-GalNac4S), Degradation Product 2" -> Hydrogen Ion + Sulfate + "Chondroitin Sulfate B / Dermatan Sulfate (Idoa2S-GalNac4S), Degradation Product 3" | compartment l | - | IDS or IDS | -
Liver_IDOAASE4ly: "Alpha-L-Iduronidase, Lysosomal" | H2O + "Chondroitin Sulfate B / Dermatan Sulfate (Idoa2S-GalNac4S), Degradation Product 3" -> "Chondroitin Sulfate A (GalNac4S-Glca), Degradation Product 3" + Iduronic acid | compartment l | - | IDUA | -
Liver_S4TASE4ly: "N-Acetylgalactosamine-4-Sulfatase, Lysosomal" | H2O + "Chondroitin Sulfate E (GalNac4,6Dis-Glca), Free Chain" <-> Hydrogen Ion + Sulfate + "Chondroitin Sulfate E (GalNac4,6Dis-Glca), Degradation Product 1" | compartment l | - | ARSB or ARSB | -
Liver_S6TASE8ly: "N-Acetylgalactosamine-6-Sulfatase, Lysosomal" | H2O + "Chondroitin Sulfate E (GalNac4,6Dis-Glca), Degradation Product 1" <-> Hydrogen Ion + Sulfate + "Chondroitin Sulfate E (GalNac4,6Dis-Glca), Degradation Product 2" | compartment l | - | CTSA and GLB1 and GALNS and NEU1 | -
Liver_NACHEX8ly: "Beta-N-Acetylhexosaminidase, Lysosomal" | H2O + "Chondroitin Sulfate E (GalNac4,6Dis-Glca), Degradation Product 2" -> N-Acetylgalactosamine + "Chondroitin Sulfate E (GalNac4,6Dis-Glca), Degradation Product 3" | compartment l | - | (HEXA and HEXB) or HEXA or HEXB | -
Liver_GLCAASE7ly: "Beta-Glucuronidase, Lysosomal" | H2O + "Chondroitin Sulfate E (GalNac4,6Dis-Glca), Degradation Product 3" -> D-Glucuronic acid + "Chondroitin Sulfate E (GalNac4,6Dis-Glca), Degradation Product 4" | compartment l | - | GUSB | -
Liver_NACHEXA8ly: "Beta-N-Acetylhexosaminidase A, Lysosomal" | 3 H2O + "Chondroitin Sulfate E (GalNac4,6Dis-Glca), Degradation Product 4" -> 2 Hydrogen Ion + N-Acetylgalactosamine + 2 Sulfate + "Chondroitin Sulfate E (GalNac4,6Dis-Glca), Degradation Product 7" | compartment l | - | HEXA or (HEXA and HEXB) | -
Liver_LINKDEG4ly: "Degradation of Proteoglycan Linkage Region, Lysosomal" | 5 H2O + "Chondroitin Sulfate E (GalNac4,6Dis-Glca), Degradation Product 7" -> 2 Hydrogen Ion + 2 Sulfate + 2 D-Galactose + D-Glucuronic acid + D-Xylose | compartment l | - | - | -
Liver_S4TASE5ly: "N-Acetylgalactosamine-4-Sulfatase, Lysosomal" | H2O + "Chondroitin Sulfate E (GalNac4,6Dis-Glca), Degradation Product 4" <-> Hydrogen Ion + Sulfate + "Chondroitin Sulfate E (GalNac4,6Dis-Glca), Degradation Product 5" | compartment l | - | ARSB or ARSB | -
Liver_S6TASE9ly: "N-Acetylgalactosamine-6-Sulfatase, Lysosomal" | H2O + "Chondroitin Sulfate E (GalNac4,6Dis-Glca), Degradation Product 5" <-> Hydrogen Ion + Sulfate + "Chondroitin Sulfate E (GalNac4,6Dis-Glca), Degradation Product 6" | compartment l | - | CTSA and GLB1 and GALNS and NEU1 | -
Liver_NACHEX9ly: "Beta-N-Acetylhexosaminidase, Lysosomal" | H2O + "Chondroitin Sulfate E (GalNac4,6Dis-Glca), Degradation Product 6" -> N-Acetylgalactosamine + "Chondroitin Sulfate E (GalNac4,6Dis-Glca), Degradation Product 7" | compartment l | - | (HEXA and HEXB) or HEXA or HEXB | -
Liver_S6TASE4ly: "N-Acetylgalactosamine-6-Sulfatase, Lysosomal" | H2O + "Chondroitin Sulfate C (GalNac6S-Glca), Free Chain" <-> Hydrogen Ion + Sulfate + "Chondroitin Sulfate C (GalNac6S-Glca), Degradation Product 1" | compartment l | - | CTSA and GLB1 and GALNS and NEU1 | -
Liver_NACHEX4ly: "Beta-N-Acetylhexosaminidase, Lysosomal" | H2O + "Chondroitin Sulfate C (GalNac6S-Glca), Degradation Product 1" -> N-Acetylgalactosamine + "Chondroitin Sulfate C (GalNac6S-Glca), Degradation Product 2" | compartment l | - | HEXA or (HEXA and HEXB) | -
Liver_GLCAASE5ly: "Beta-Glucuronidase, Lysosomal" | H2O + "Chondroitin Sulfate C (GalNac6S-Glca), Degradation Product 2" -> D-Glucuronic acid + "Chondroitin Sulfate C (GalNac6S-Glca), Degradation Product 3" | compartment l | - | GUSB | -
Liver_NACHEXA4ly: "Beta-N-Acetylhexosaminidase A, Lysosomal" | 2 H2O + "Chondroitin Sulfate C (GalNac6S-Glca), Degradation Product 3" -> Hydrogen Ion + N-Acetylgalactosamine + Sulfate + "Chondroitin Sulfate C (GalNac6S-Glca), Degradation Product 5" | compartment l | - | HEXA or (HEXA and HEXB) | -
Liver_LINKDEG3ly: "Degradation of Proteoglycan Linkage Region, Lysosomal" | 4 H2O + "Chondroitin Sulfate C (GalNac6S-Glca), Degradation Product 5" -> Hydrogen Ion + Sulfate + 2 D-Galactose + D-Glucuronic acid + D-Xylose | compartment l | - | - | -
Liver_S6TASE5ly: "N-Acetylgalactosamine-6-Sulfatase, Lysosomal" | H2O + "Chondroitin Sulfate C (GalNac6S-Glca), Degradation Product 3" <-> Hydrogen Ion + Sulfate + "Chondroitin Sulfate C (GalNac6S-Glca), Degradation Product 4" | compartment l | - | CTSA and GLB1 and GALNS and NEU1 | -
Liver_NACHEX5ly: "Beta-N-Acetylhexosaminidase, Lysosomal" | H2O + "Chondroitin Sulfate C (GalNac6S-Glca), Degradation Product 4" -> N-Acetylgalactosamine + "Chondroitin Sulfate C (GalNac6S-Glca), Degradation Product 5" | compartment l | - | HEXA or (HEXA and HEXB) | -
Liver_S6TASE6ly: "N-Acetylgalactosamine-6-Sulfatase, Lysosomal" | H2O + "Chondroitin Sulfate D (GlcNac6S-Glca2S), Free Chain" <-> Hydrogen Ion + Sulfate + "Chondroitin Sulfate D (GlcNac6S-Glca2S), Degradation Product 1" | compartment l | - | CTSA and GLB1 and GALNS and NEU1 | -
Liver_NACHEX6ly: "Beta-N-Acetylhexosaminidase, Lysosomal" | H2O + "Chondroitin Sulfate D (GlcNac6S-Glca2S), Degradation Product 1" -> N-Acetylgalactosamine + "Chondroitin Sulfate D (GlcNac6S-Glca2S), Degradation Product 2" | compartment l | - | (HEXA and HEXB) or HEXA or HEXB | -
Liver_S2TASE4ly: "Glucuronate-2-Sulfatase, Lysosomal" | H2O + "Chondroitin Sulfate D (GlcNac6S-Glca2S), Degradation Product 2" -> Hydrogen Ion + Sulfate + "Chondroitin Sulfate D (GlcNac6S-Glca2S), Degradation Product 3" | compartment l | - | - | -
Liver_GLCAASE6ly: "Beta-Glucuronidase, Lysosomal" | H2O + "Chondroitin Sulfate D (GlcNac6S-Glca2S), Degradation Product 3" -> D-Glucuronic acid + "Chondroitin Sulfate D (GlcNac6S-Glca2S), Degradation Product 4" | compartment l | - | GUSB | -
Liver_NACHEXA6ly: "Beta-N-Acetylhexosaminidase A, Lysosomal" | 2 H2O + "Chondroitin Sulfate D (GlcNac6S-Glca2S), Degradation Product 4" -> Hydrogen Ion + N-Acetylgalactosamine + Sulfate + "Chondroitin Sulfate D (GlcNac6S-Glca2S), Degradation Product 6" | compartment l | - | HEXA or (HEXA and HEXB) | -
Liver_S2TASE5ly: "Glucuronate-2-Sulfatase, Lysosomal" | H2O + "Chondroitin Sulfate D (GlcNac6S-Glca2S), Degradation Product 6" -> Hydrogen Ion + Sulfate + "Chondroitin Sulfate C (GalNac6S-Glca), Degradation Product 5" | compartment l | - | - | -
Liver_S6TASE7ly: "N-Acetylgalactosamine-6-Sulfatase, Lysosomal" | H2O + "Chondroitin Sulfate D (GlcNac6S-Glca2S), Degradation Product 4" <-> Hydrogen Ion + Sulfate + "Chondroitin Sulfate D (GlcNac6S-Glca2S), Degradation Product 5" | compartment l | - | CTSA and GLB1 and GALNS and NEU1 | -
Liver_NACHEX7ly: "Beta-N-Acetylhexosaminidase, Lysosomal" | H2O + "Chondroitin Sulfate D (GlcNac6S-Glca2S), Degradation Product 5" -> N-Acetylgalactosamine + "Chondroitin Sulfate D (GlcNac6S-Glca2S), Degradation Product 6" | compartment l | - | (HEXA and HEXB) or HEXA or HEXB | -
Liver_CSBPASEly: "Chondroitin Sulfate B Proteoglycan Protease, Lysosomal (Endosome)" | H2O + Chondroitin Sulfate B / Dermatan Sulfate (Idoa2S-GalNac4S) Proteoglycan -> Protein-Linked Serine Residue (Glycosaminoglycan Attachment Site) + "Chondroitin Sulfate B / Dermatan Sulfate (Idoa2S-GalNac4S), Free Chain" | compartment l | - | - | -
Liver_NACHEXA2ly: "Beta-N-Acetylhexosaminidase A, Lysosomal" | 2 H2O + "Chondroitin Sulfate B / Dermatan Sulfate (Idoa2S-GalNac4S), Free Chain" -> Hydrogen Ion + N-Acetylgalactosamine + Sulfate + "Chondroitin Sulfate B / Dermatan Sulfate (Idoa2S-GalNac4S), Degradation Product 2" | compartment l | - | HEXA or (HEXA and HEXB) | -
Liver_CSCPASEly: "Chondroitin Sulfate C Proteoglycan Protease, Lysosomal (Endosome)" | H2O + Chondroitin Sulfate C (GalNac6S-Glca) Proteoglycan -> Protein-Linked Serine Residue (Glycosaminoglycan Attachment Site) + "Chondroitin Sulfate C (GalNac6S-Glca), Free Chain" | compartment l | - | - | -
Liver_NACHEXA3ly: "Beta-N-Acetylhexosaminidase A, Lysosomal" | 2 H2O + "Chondroitin Sulfate C (GalNac6S-Glca), Free Chain" -> Hydrogen Ion + N-Acetylgalactosamine + Sulfate + "Chondroitin Sulfate C (GalNac6S-Glca), Degradation Product 2" | compartment l | - | HEXA or (HEXA and HEXB) | -
Liver_CSDPASEly: "Chondroitin Sulfate D Proteoglycan Protease, Lysosomal (Endosome)" | H2O + Chondroitin Sulfate D (GlcNac6S-Glca2S) Proteoglycan -> Protein-Linked Serine Residue (Glycosaminoglycan Attachment Site) + "Chondroitin Sulfate D (GlcNac6S-Glca2S), Free Chain" | compartment l | - | - | -
Liver_NACHEXA5ly: "Beta-N-Acetylhexosaminidase A, Lysosomal" | 2 H2O + "Chondroitin Sulfate D (GlcNac6S-Glca2S), Free Chain" -> Hydrogen Ion + N-Acetylgalactosamine + Sulfate + "Chondroitin Sulfate D (GlcNac6S-Glca2S), Degradation Product 2" | compartment l | - | HEXA or (HEXA and HEXB) | -
Liver_CSEPASEly: "Chondroitin Sulfate E Proteoglycan Protease, Lysosomal (Endosome)" | H2O + "Chondroitin Sulfate E (GalNac4,6Dis-Glca) Proteoglycan" -> Protein-Linked Serine Residue (Glycosaminoglycan Attachment Site) + "Chondroitin Sulfate E (GalNac4,6Dis-Glca), Free Chain" | compartment l | - | - | -
Liver_NACHEXA7ly: "Beta-N-Acetylhexosaminidase A, Lysosomal" | 3 H2O + "Chondroitin Sulfate E (GalNac4,6Dis-Glca), Free Chain" -> 2 Hydrogen Ion + N-Acetylgalactosamine + 2 Sulfate + "Chondroitin Sulfate E (GalNac4,6Dis-Glca), Degradation Product 3" | compartment l | - | HEXA or (HEXA and HEXB) | -
Gall_CSAPASEly: "Chondroitin Sulfate A Proteoglycan Protease, Lysosomal (Endosome)" | H2O + Chondroitin Sulfate A (GalNac4S-Glca) Proteoglycan -> Protein-Linked Serine Residue (Glycosaminoglycan Attachment Site) + "Chondroitin Sulfate A (GalNac4S-Glca), Free Chain" | compartment l | - | - | -
Gall_S4TASE1ly: "N-Acetylgalactosamine-4-Sulfatase, Lysosomal" | H2O + "Chondroitin Sulfate A (GalNac4S-Glca), Free Chain" <-> Hydrogen Ion + Sulfate + "Chondroitin Sulfate A (GalNac4S-Glca), Degradation Product 1" | compartment l | - | ARSB or ARSB | -
Gall_NACHEX1ly: "Beta-N-Acetylhexosaminidase, Lysosomal" | H2O + "Chondroitin Sulfate A (GalNac4S-Glca), Degradation Product 1" -> N-Acetylgalactosamine + "Chondroitin Sulfate A (GalNac4S-Glca), Degradation Product 2" | compartment l | - | (HEXA and HEXB) or HEXA or HEXB | -
Gall_GLCAASE4ly: "Beta-Glucuronidase, Lysosomal" | H2O + "Chondroitin Sulfate A (GalNac4S-Glca), Degradation Product 2" -> D-Glucuronic acid + "Chondroitin Sulfate A (GalNac4S-Glca), Degradation Product 3" | compartment l | - | GUSB | -
Gall_S4TASE2ly: "N-Acetylgalactosamine-4-Sulfatase, Lysosomal" | H2O + "Chondroitin Sulfate A (GalNac4S-Glca), Degradation Product 3" <-> Hydrogen Ion + Sulfate + "Chondroitin Sulfate A (GalNac4S-Glca), Degradation Product 4" | compartment l | - | ARSB or ARSB | -
Gall_NACHEX2ly: "Beta-N-Acetylhexosaminidase, Lysosomal" | H2O + "Chondroitin Sulfate A (GalNac4S-Glca), Degradation Product 4" -> N-Acetylgalactosamine + "Chondroitin Sulfate A (GalNac4S-Glca), Degradation Product 5" | compartment l | - | (HEXA and HEXB) or HEXA or HEXB | -
Gall_LINKDEG2ly: "Degradation of Proteoglycan Linkage Region, Lysosomal" | 4 H2O + "Chondroitin Sulfate A (GalNac4S-Glca), Degradation Product 5" -> Hydrogen Ion + Sulfate + 2 D-Galactose + D-Glucuronic acid + D-Xylose | compartment l | - | - | -
Gall_S4TASE3ly: "N-Acetylgalactosamine-4-Sulfatase, Lysosomal" | H2O + "Chondroitin Sulfate B / Dermatan Sulfate (Idoa2S-GalNac4S), Free Chain" <-> Hydrogen Ion + Sulfate + "Chondroitin Sulfate B / Dermatan Sulfate (Idoa2S-GalNac4S), Degradation Product 1" | compartment l | - | ARSB or ARSB | -
Gall_NACHEX3ly: "Beta-N-Acetylhexosaminidase, Lysosomal" | H2O + "Chondroitin Sulfate B / Dermatan Sulfate (Idoa2S-GalNac4S), Degradation Product 1" -> N-Acetylgalactosamine + "Chondroitin Sulfate B / Dermatan Sulfate (Idoa2S-GalNac4S), Degradation Product 2" | compartment l | - | HEXA or (HEXA and HEXB) | -
Gall_S2TASE3ly: "Iduronate-2-Sulfatase, Lysosomal" | H2O + "Chondroitin Sulfate B / Dermatan Sulfate (Idoa2S-GalNac4S), Degradation Product 2" -> Hydrogen Ion + Sulfate + "Chondroitin Sulfate B / Dermatan Sulfate (Idoa2S-GalNac4S), Degradation Product 3" | compartment l | - | IDS or IDS | -
Gall_IDOAASE4ly: "Alpha-L-Iduronidase, Lysosomal" | H2O + "Chondroitin Sulfate B / Dermatan Sulfate (Idoa2S-GalNac4S), Degradation Product 3" -> "Chondroitin Sulfate A (GalNac4S-Glca), Degradation Product 3" + Iduronic acid | compartment l | - | IDUA | -
Gall_S4TASE4ly: "N-Acetylgalactosamine-4-Sulfatase, Lysosomal" | H2O + "Chondroitin Sulfate E (GalNac4,6Dis-Glca), Free Chain" <-> Hydrogen Ion + Sulfate + "Chondroitin Sulfate E (GalNac4,6Dis-Glca), Degradation Product 1" | compartment l | - | ARSB or ARSB | -
Gall_S6TASE8ly: "N-Acetylgalactosamine-6-Sulfatase, Lysosomal" | H2O + "Chondroitin Sulfate E (GalNac4,6Dis-Glca), Degradation Product 1" <-> Hydrogen Ion + Sulfate + "Chondroitin Sulfate E (GalNac4,6Dis-Glca), Degradation Product 2" | compartment l | - | CTSA and GLB1 and GALNS and NEU1 | -
Gall_NACHEX8ly: "Beta-N-Acetylhexosaminidase, Lysosomal" | H2O + "Chondroitin Sulfate E (GalNac4,6Dis-Glca), Degradation Product 2" -> N-Acetylgalactosamine + "Chondroitin Sulfate E (GalNac4,6Dis-Glca), Degradation Product 3" | compartment l | - | (HEXA and HEXB) or HEXA or HEXB | -
Gall_GLCAASE7ly: "Beta-Glucuronidase, Lysosomal" | H2O + "Chondroitin Sulfate E (GalNac4,6Dis-Glca), Degradation Product 3" -> D-Glucuronic acid + "Chondroitin Sulfate E (GalNac4,6Dis-Glca), Degradation Product 4" | compartment l | - | GUSB | -
Gall_S4TASE5ly: "N-Acetylgalactosamine-4-Sulfatase, Lysosomal" | H2O + "Chondroitin Sulfate E (GalNac4,6Dis-Glca), Degradation Product 4" <-> Hydrogen Ion + Sulfate + "Chondroitin Sulfate E (GalNac4,6Dis-Glca), Degradation Product 5" | compartment l | - | ARSB or ARSB | -
Gall_S6TASE9ly: "N-Acetylgalactosamine-6-Sulfatase, Lysosomal" | H2O + "Chondroitin Sulfate E (GalNac4,6Dis-Glca), Degradation Product 5" <-> Hydrogen Ion + Sulfate + "Chondroitin Sulfate E (GalNac4,6Dis-Glca), Degradation Product 6" | compartment l | - | CTSA and GLB1 and GALNS and NEU1 | -
Gall_NACHEX9ly: "Beta-N-Acetylhexosaminidase, Lysosomal" | H2O + "Chondroitin Sulfate E (GalNac4,6Dis-Glca), Degradation Product 6" -> N-Acetylgalactosamine + "Chondroitin Sulfate E (GalNac4,6Dis-Glca), Degradation Product 7" | compartment l | - | (HEXA and HEXB) or HEXA or HEXB | -
Gall_LINKDEG4ly: "Degradation of Proteoglycan Linkage Region, Lysosomal" | 5 H2O + "Chondroitin Sulfate E (GalNac4,6Dis-Glca), Degradation Product 7" -> 2 Hydrogen Ion + 2 Sulfate + 2 D-Galactose + D-Glucuronic acid + D-Xylose | compartment l | - | - | -
Gall_CSBPASEly: "Chondroitin Sulfate B Proteoglycan Protease, Lysosomal (Endosome)" | H2O + Chondroitin Sulfate B / Dermatan Sulfate (Idoa2S-GalNac4S) Proteoglycan -> Protein-Linked Serine Residue (Glycosaminoglycan Attachment Site) + "Chondroitin Sulfate B / Dermatan Sulfate (Idoa2S-GalNac4S), Free Chain" | compartment l | - | - | -
Pancreas_CSAPASEly: "Chondroitin Sulfate A Proteoglycan Protease, Lysosomal (Endosome)" | H2O + Chondroitin Sulfate A (GalNac4S-Glca) Proteoglycan -> Protein-Linked Serine Residue (Glycosaminoglycan Attachment Site) + "Chondroitin Sulfate A (GalNac4S-Glca), Free Chain" | compartment l | - | - | -
Pancreas_S4TASE1ly: "N-Acetylgalactosamine-4-Sulfatase, Lysosomal" | H2O + "Chondroitin Sulfate A (GalNac4S-Glca), Free Chain" <-> Hydrogen Ion + Sulfate + "Chondroitin Sulfate A (GalNac4S-Glca), Degradation Product 1" | compartment l | - | ARSB or ARSB | -
Pancreas_NACHEX1ly: "Beta-N-Acetylhexosaminidase, Lysosomal" | H2O + "Chondroitin Sulfate A (GalNac4S-Glca), Degradation Product 1" -> N-Acetylgalactosamine + "Chondroitin Sulfate A (GalNac4S-Glca), Degradation Product 2" | compartment l | - | (HEXA and HEXB) or HEXA or HEXB | -
Pancreas_GLCAASE4ly: "Beta-Glucuronidase, Lysosomal" | H2O + "Chondroitin Sulfate A (GalNac4S-Glca), Degradation Product 2" -> D-Glucuronic acid + "Chondroitin Sulfate A (GalNac4S-Glca), Degradation Product 3" | compartment l | - | GUSB | -
Pancreas_S4TASE2ly: "N-Acetylgalactosamine-4-Sulfatase, Lysosomal" | H2O + "Chondroitin Sulfate A (GalNac4S-Glca), Degradation Product 3" <-> Hydrogen Ion + Sulfate + "Chondroitin Sulfate A (GalNac4S-Glca), Degradation Product 4" | compartment l | - | ARSB or ARSB | -
Pancreas_NACHEX2ly: "Beta-N-Acetylhexosaminidase, Lysosomal" | H2O + "Chondroitin Sulfate A (GalNac4S-Glca), Degradation Product 4" -> N-Acetylgalactosamine + "Chondroitin Sulfate A (GalNac4S-Glca), Degradation Product 5" | compartment l | - | (HEXA and HEXB) or HEXA or HEXB | -
Pancreas_LINKDEG2ly: "Degradation of Proteoglycan Linkage Region, Lysosomal" | 4 H2O + "Chondroitin Sulfate A (GalNac4S-Glca), Degradation Product 5" -> Hydrogen Ion + Sulfate + 2 D-Galactose + D-Glucuronic acid + D-Xylose | compartment l | - | - | -
Pancreas_S4TASE3ly: "N-Acetylgalactosamine-4-Sulfatase, Lysosomal" | H2O + "Chondroitin Sulfate B / Dermatan Sulfate (Idoa2S-GalNac4S), Free Chain" <-> Hydrogen Ion + Sulfate + "Chondroitin Sulfate B / Dermatan Sulfate (Idoa2S-GalNac4S), Degradation Product 1" | compartment l | - | ARSB or ARSB | -
Pancreas_NACHEX3ly: "Beta-N-Acetylhexosaminidase, Lysosomal" | H2O + "Chondroitin Sulfate B / Dermatan Sulfate (Idoa2S-GalNac4S), Degradation Product 1" -> N-Acetylgalactosamine + "Chondroitin Sulfate B / Dermatan Sulfate (Idoa2S-GalNac4S), Degradation Product 2" | compartment l | - | HEXA or (HEXA and HEXB) | -
Pancreas_S2TASE3ly: "Iduronate-2-Sulfatase, Lysosomal" | H2O + "Chondroitin Sulfate B / Dermatan Sulfate (Idoa2S-GalNac4S), Degradation Product 2" -> Hydrogen Ion + Sulfate + "Chondroitin Sulfate B / Dermatan Sulfate (Idoa2S-GalNac4S), Degradation Product 3" | compartment l | - | IDS or IDS | -
Pancreas_IDOAASE4ly: "Alpha-L-Iduronidase, Lysosomal" | H2O + "Chondroitin Sulfate B / Dermatan Sulfate (Idoa2S-GalNac4S), Degradation Product 3" -> "Chondroitin Sulfate A (GalNac4S-Glca), Degradation Product 3" + Iduronic acid | compartment l | - | IDUA | -
Pancreas_S4TASE4ly: "N-Acetylgalactosamine-4-Sulfatase, Lysosomal" | H2O + "Chondroitin Sulfate E (GalNac4,6Dis-Glca), Free Chain" <-> Hydrogen Ion + Sulfate + "Chondroitin Sulfate E (GalNac4,6Dis-Glca), Degradation Product 1" | compartment l | - | ARSB or ARSB | -
Pancreas_S6TASE8ly: "N-Acetylgalactosamine-6-Sulfatase, Lysosomal" | H2O + "Chondroitin Sulfate E (GalNac4,6Dis-Glca), Degradation Product 1" <-> Hydrogen Ion + Sulfate + "Chondroitin Sulfate E (GalNac4,6Dis-Glca), Degradation Product 2" | compartment l | - | CTSA and GLB1 and GALNS and NEU1 | -
Pancreas_NACHEX8ly: "Beta-N-Acetylhexosaminidase, Lysosomal" | H2O + "Chondroitin Sulfate E (GalNac4,6Dis-Glca), Degradation Product 2" -> N-Acetylgalactosamine + "Chondroitin Sulfate E (GalNac4,6Dis-Glca), Degradation Product 3" | compartment l | - | (HEXA and HEXB) or HEXA or HEXB | -
Pancreas_GLCAASE7ly: "Beta-Glucuronidase, Lysosomal" | H2O + "Chondroitin Sulfate E (GalNac4,6Dis-Glca), Degradation Product 3" -> D-Glucuronic acid + "Chondroitin Sulfate E (GalNac4,6Dis-Glca), Degradation Product 4" | compartment l | - | GUSB | -
Pancreas_S4TASE5ly: "N-Acetylgalactosamine-4-Sulfatase, Lysosomal" | H2O + "Chondroitin Sulfate E (GalNac4,6Dis-Glca), Degradation Product 4" <-> Hydrogen Ion + Sulfate + "Chondroitin Sulfate E (GalNac4,6Dis-Glca), Degradation Product 5" | compartment l | - | ARSB or ARSB | -
Pancreas_S6TASE9ly: "N-Acetylgalactosamine-6-Sulfatase, Lysosomal" | H2O + "Chondroitin Sulfate E (GalNac4,6Dis-Glca), Degradation Product 5" <-> Hydrogen Ion + Sulfate + "Chondroitin Sulfate E (GalNac4,6Dis-Glca), Degradation Product 6" | compartment l | - | CTSA and GLB1 and GALNS and NEU1 | -